Glucocorticoid biosynthesis in Homo sapiens
Subsystem of blankName (saracardoso/Metabolic_Models), a genome-scale metabolic model of Homo sapiens. It holds 11 reactions and 8 genes.

1. MAR01979, EC 1.1.1.145
   NAD+ + pregnenolone -> H+ + NADH + pregn-5-ene-3,20-dione  (cytosol)
   Genes: HSD3B1 or HSD3B2
   Evidence: PMID 2243100, 2770297, 1944309, 12832414 Closed in the default model.

2. MAR01980, EC 5.3.3.1
   pregn-5-ene-3,20-dione -> progesterone  (cytosol)
   Genes: HSD3B1 or HSD3B2
   Evidence: PMID 2243100, 2770297, 1944309, 12832414 Closed in the default model.

3. MAR01981, EC 1.14.99.9
   H+ + NADPH + O2 + progesterone -> 17alpha-hydroxyprogesterone + H2O + NADP+  (cytosol)
   Genes: CYP17A1
   Evidence: PMID 10406467

4. MAR01985, EC 1.14.99.-
   17alpha-hydroxyprogesterone + NADPH + O2 -> 4-androstene-3,17-dione + acetate + H2O + NADP+  (cytosol)
   Genes: CYP17A1 or BCO2
   Evidence: PMID 7578007, 10049998, 10049998, 7578007

5. MAR01988, EC 1.14.99.10
   17alpha-hydroxyprogesterone + H+ + NADPH + O2 -> 11-deoxycortisol + H2O + NADP+  (cytosol)
   Genes: CYP21A2
   Evidence: PMID 3487786, 3038528

6. MAR01987, EC 1.14.99.-
   17alpha-hydroxyprogesterone + NADPH + O2 -> 4-androstene-3,17-dione + acetate + H2O + NADP+  (endoplasmic reticulum)
   Genes: CYP17A1 or BCO2
   Evidence: PMID 7578007, 10049998, 10049998, 7578007 Closed in the default model.

7. MAR01995, EC 1.14.15.4
   11-deoxycortisol + H+ + NADPH + O2 -> cortisol + H2O + NADP+  (mitochondria)
   Genes: CYP11B1 or CYP11B2
   Evidence: PMID 2592361, 1741400, 9536209 Closed in the default model.

8. MAR02000, EC 1.14.15.4, 1.14.99.-
   cortisol + H+ + 2 NADPH + O2 -> 11beta-hydroxyandrost-4-ene-3,17-dione + acetate + 2 H2O + 2 NADP+  (mitochondria)
   Genes: CYP17A1 or CYP11B1 or CYP11B2 or BCO2
   Evidence: PMID 10049998

9. MAR01996, EC 1.1.1.146
   cortisol + NADP+ -> cortisone + H+ + NADPH  (cytosol)
   Genes: HSD11B1
   Evidence: PMID 1885595 Closed in the default model.

10. MAR01999, EC 1.14.15.4, 1.14.99.9
   cortisol + H+ + 2 NADPH + O2 -> 11beta-hydroxyandrost-4-ene-3,17-dione + acetate + 2 H2O + 2 NADP+  (cytosol)
   Genes: CYP17A1 or CYP11B1 or CYP11B2 or BCO2
   Evidence: PMID 10049998

11. MAR02001, EC 1.14.15.4, 1.14.99.-
   cortisol + H+ + 2 NADPH + O2 -> 11beta-hydroxyandrost-4-ene-3,17-dione + acetate + 2 H2O + 2 NADP+  (endoplasmic reticulum)
   Genes: CYP17A1 or CYP11B1 or CYP11B2 or BCO2
   Evidence: PMID 10049998 Closed in the default model.

Genes: HSD3B1, HSD3B2, CYP17A1, BCO2, CYP21A2, CYP11B1, CYP11B2, HSD11B1